Path2Models BMID000000141138: Lysine biosynthesis
Organism: Haloquadratum walsbyi (strain DSM 16790 / HBSQ001)
18 reactions and 24 genes.
The model assigns no subsystems; reactions are grouped by the KEGG pathway of their KEGG reaction, so a group may be only a fragment of its pathway. Arrows are two-way because the pipeline did not curate directions.

1. ATP:L-aspartate 4-phosphotransferase (MNXR861_i), EC 2.7.2.4
   ATP + L-aspartate(1-) ⇌ 4-phosphonato-L-aspartic acid(2-) + ADP  (intracellular)
   Genes: HQ_RS00025 [HQ1005A] or MetaCyc_GJSR_5_MONOMER
   KEGG R00480

2. L-Aspartate-4-semialdehyde:NADP+ oxidoreductase (phosphorylating) (MNXR832_i), EC 1.2.1.11
   H(+) + 4-phosphonato-L-aspartic acid(2-) + NADPH ⇌ L-aspartate 4-semialdehyde + NADP(+) + phosphate  (intracellular)
   Genes: asd [HQ2908A] or MetaCyc_GJSR_2014_MONOMER
   KEGG R02291

3. L-Homoserine:NAD+ oxidoreductase (MNXR3044_i), EC 1.1.1.3
   H(+) + NADH(2-) + L-aspartate 4-semialdehyde ⇌ L-homoserine zwitterion + NAD(+)  (intracellular)
   Genes: HQ_RS12185 [HQ3386A]
   KEGG R01773

4. L-homoserine:NADP+ oxidoreductase (MNXR3045_i), EC 1.1.1.3
   H(+) + L-aspartate 4-semialdehyde + NADPH ⇌ L-homoserine zwitterion + NADP(+)  (intracellular)
   Genes: HQ_RS12185 [HQ3386A] or MetaCyc_GJSR_2520_MONOMER
   KEGG R01775

5. LysW-gamma-L-alpha-aminoadipate 6-semialdehyde:NADP+ 6-oxidoreductase (phosphorylating) (MNXR19007_i), EC 1.2.1.-
   H(+) + LysW-gamma-L-alpha-aminoadipyl 6-phosphate + NADPH ⇌ 2 H(+) + LysW-gamma-L-alpha-aminoadipate 6-semialdehyde + NADP(+) + phosphate  (intracellular)
   Genes: argC [HQ3715A]
   KEGG R09777

6. LysW-gamma-L-lysine:2-oxoglutarate 6-aminotransferase (MNXR36672_i), EC 2.6.1.-
   H(+) + LysW-gamma-L-lysine + 2-oxoglutarate ⇌ LysW-gamma-L-alpha-aminoadipate 6-semialdehyde + L-glutamate  (intracellular)
   Genes: HQ_RS13830 [HQ3717A]
   KEGG R09778

7. 2,3,4,5-Tetrahydrodipicolinate:NADP+ oxidoreductase (MNXR1556_i), EC 1.3.1.26
   H(+) + NADPH + (S)-2,3-dihydrodipicolinate ⇌ (S)-2,3,4,5-tetrahydrodipicolinate(2-) + NADP(+)  (intracellular)
   Genes: dapB [HQ1508A]
   KEGG R04199

8. 2,3,4,5-Tetrahydrodipicolinate:NAD+ oxidoreductase (MNXR15595_i), EC 1.3.1.26
   H(+) + NADH(2-) + (S)-2,3-dihydrodipicolinate ⇌ (S)-2,3,4,5-tetrahydrodipicolinate(2-) + NAD(+)  (intracellular)
   Genes: dapB [HQ1508A]
   KEGG R04198

9. Succinyl-CoA:2,3,4,5-tetrahydropyridine-2,6-dicarboxylate N-succinyltransferase (MNXR5036_i), EC 2.3.1.117
   H2O + (S)-2,3,4,5-tetrahydrodipicolinate(2-) + succinyl-CoA(5-) ⇌ CoA + L-2-succinylamino-6-oxoheptanedioate(3-)  (intracellular)
   Genes: HQ_RS02620 [HQ1509A]
   KEGG R04365

10. R04336 (MNXR15641_i), EC 3.5.99.-
   H(+) + H2O + (S)-2,3,4,5-tetrahydrodipicolinate(2-) ⇌ (S)-2-amino-6-oxopimelate  (intracellular)
   KEGG R04336

11. L-aspartate-4-semialdehyde hydro-lyase [adding pyruvate and cyclizing; (2S,4S)-4-hydroxy-2,3,4,5-tetrahydrodipicolinate-forming] (MNXR61396_i), EC 4.3.3.-, 4.3.3.7
   pyruvate + L-aspartate 4-semialdehyde ⇌ H(+) + H2O + (4S)-4-hydroxy-2,3,4,5-tetrahydro-(2S)-dipicolinate  (intracellular)
   Genes: dapA [HQ1507A] or HQ_RS07000 [HQ2365A] or MetaCyc_GJSR_539_MONOMER or MetaCyc_GJSR_1458_MONOMER
   KEGG R10147

12. LysW-gamma-L-lysine carboxypeptidase (MNXR19009_i)
   H(+) + LysW-gamma-L-lysine + H2O ⇌ alpha-Aminoadipate carrier protein LysW + L-lysinium(1+)  (intracellular)
   Genes: HQ_RS13835 [HQ3718A]
   KEGG R09779

13. LysW:L-2-aminoadipate ligase (ADP-forming) (MNXR19005_i), EC 6.3.2.-
   alpha-Aminoadipate carrier protein LysW + L-2-aminoadipate + ATP ⇌ LysW-gamma-L-alpha-aminoadipate + ADP + phosphate  (intracellular)
   Genes: lysX [HQ3714A]
   KEGG R09775

14. ATP:LysW-gamma-L-alpha-aminoadipate 6-phosphotransferase (MNXR19006_i), EC 2.7.2.-
   H(+) + LysW-gamma-L-alpha-aminoadipate + ATP ⇌ LysW-gamma-L-alpha-aminoadipyl 6-phosphate + ADP  (intracellular)
   Genes: HQ_RS13825 [HQ3716A]
   KEGG R09776

15. meso-2,6-diaminoheptanedioate carboxy-lyase (L-lysine-forming) (MNXR1430_i), EC 4.1.1.20
   H(+) + meso-2,6-diaminopimelic acid dizwitterion ⇌ CO(2) + L-lysinium(1+)  (intracellular)
   Genes: lysA [HQ1510A] or MetaCyc_GJSR_542_MONOMER
   KEGG R00451

16. N-Succinyl-LL-2,6-diaminoheptanedioate amidohydrolase (MNXR4792_i), EC 3.5.1.18
   succinate(2-) + (2S,6S)-2,6-diaminopimelic acid dizwitterion ⇌ N-(3-carboxylatopropionyl)-LL-2,6-diaminopimelate(2-) + H2O  (intracellular)
   Genes: HQ_RS02635 [HQ1512A] or MetaCyc_GJSR_544_MONOMER
   KEGG R02734

17. LL-2,6-Diaminoheptanedioate 2-epimerase (MNXR1432_i), EC 5.1.1.7
   (2S,6S)-2,6-diaminopimelic acid dizwitterion ⇌ meso-2,6-diaminopimelic acid dizwitterion  (intracellular)
   Genes: dapF [HQ1511A] or MetaCyc_GJSR_543_MONOMER
   KEGG R02735

18. 2-Hydroxybutane-1,2,4-tricarboxylate hydro-lyase (MNXR3441_i), EC 4.2.1.114, 4.2.1.36, 4.2.1.79
   H2O + but-1-ene-1,2,4-tricarboxylate ⇌ (2R)-homocitrate  (intracellular)
   Genes: HQ_RS10820 [HQ3117A]
   KEGG R03444

Genes: HQ_RS00025, MetaCyc_GJSR_5_MONOMER, asd, MetaCyc_GJSR_2014_MONOMER, HQ_RS12185, MetaCyc_GJSR_2520_MONOMER, HQ_RS13835, HQ_RS13830, argC, HQ_RS13825, lysX, dapA, HQ_RS07000, MetaCyc_GJSR_539_MONOMER, MetaCyc_GJSR_1458_MONOMER, dapB, HQ_RS02620, HQ_RS02635, MetaCyc_GJSR_544_MONOMER, dapF, MetaCyc_GJSR_543_MONOMER, lysA, MetaCyc_GJSR_542_MONOMER, HQ_RS10820